Phenylalanine, tyrosine and tryptophan biosynthesis in Corynebacterium matruchotii ATCC 14266
Subsystem of 553207.3 (emmamglass/ProbioticsAndWomensHealth), a genome-scale metabolic model of Corynebacterium matruchotii ATCC 14266. It holds 19 reactions and 25 genes.
The model file names no subsystems; reactions are grouped by the subsystem or pathway that their identifiers have in BiGG, VMH, KEGG or MetaCyc, so a group may be only a fragment of its pathway.
The model names genes by KEGG entries, such as cef:CE1745. These are probably homologs, not this organism's own genes.

1. Shikimate 5-Dehydrogenase, EC 1.1.1.25, 1.1.1.282
   Shikimate + NADP <-> 3-Dehydroshikimate + NADPH + H+  (cytosol)
   Genes: cef:CE1745 or cmq:B840_04635 or ptp:RCA23_c30470

2. 3-DEHYDROQUINATE-DEHYDRATASE-RXN, EC 4.2.1.10
   5-Dehydroquinate <-> H2O + 3-Dehydroshikimate  (cytosol)
   Genes: cuv:CUREI_06625

3. L-arogenate:2-oxoglutarate aminotransferase, EC 2.6.1.57, 2.6.1.78
   Pretyrosine + Oxaloacetate <-> L-Aspartate + Prephenate  (cytosol)
   Genes: mdv:C5Q96_00430

4. Prephenate Dehydrogenase, EC 1.3.1.12
   Prephenate + NAD -> p-hydroxyphenylpyruvate + NADH + CO2  (cytosol)
   Genes: cmv:CMUST_00700

5. Prephenate Dehydratase, EC 4.2.1.51, 4.2.1.91
   H+ + Prephenate -> H2O + CO2 + Phenylpyruvate  (cytosol)
   Genes: brs:S23_35510 or cmv:CMUST_14435 or cun:Cul210932_2191

6. Dahpsyn-Rxn.N, EC 2.5.1.54, 4.1.2.15
   H2O + Phosphoenolpyruvate + D-Erythrose4-phosphate -> DAHP + Phosphate  (cytosol)
   Genes: cmv:CMUST_10950

7. 3-Dehydroquinate-Synthase-Rxn.D, EC 4.2.3.4
   DAHP -> 5-Dehydroquinate + Phosphate  (cytosol)
   Genes: cmv:CMUST_08585

8. ATP:shikimate 3-phosphotransferase, EC 2.7.1.71
   ATP + Shikimate <-> ADP + H+ + 3-phosphoshikimate  (cytosol)
   Genes: cted:CTEST_07290 or kal:KALB_2742

9. 3-Phosphoshikimate 1-Carboxyvinyltransferase, EC 2.5.1.19
   Phosphoenolpyruvate + 3-phosphoshikimate -> 5-O--1-Carboxyvinyl-3-phosphoshikimate + Phosphate  (cytosol)
   Genes: cmv:CMUST_03945

10. Chorismate Synthase, EC 4.2.3.5
   5-O--1-Carboxyvinyl-3-phosphoshikimate -> Phosphate + Chorismate  (cytosol)
   Genes: cmv:CMUST_08595

11. ANS, EC 4.1.3.27
   L-Glutamine + Chorismate -> Pyruvate + L-Glutamate + H+ + Anthranilate  (cytosol)
   Genes: cgk:CGERO_10655 or cmv:CMUST_15315

12. ANPRT, EC 2.4.2.18
   Anthranilate + PRPP -> N-5-phosphoribosyl-anthranilate + PPi + H+  (cytosol)
   Genes: daa:AKL17_1428 or cmv:CMUST_15325

13. Pra Isomerase, EC 5.3.1.24
   N-5-phosphoribosyl-anthranilate <-> 1-(2-carboxyphenylamino)-1-deoxyribulose 5-phosphate  (cytosol)
   Genes: ccj:UL81_11440

14. 1-(2-Carboxyphenylamino)-1-deoxy-D-ribulose-5-phosphate, EC 4.1.1.48
   1-(2-carboxyphenylamino)-1-deoxyribulose 5-phosphate + H+ -> Indoleglycerol phosphate + H2O + CO2  (cytosol)
   Genes: cmv:CMUST_10330 or ccj:UL81_11440

15. (1S,2R)-1-C-(Indol-3-Yl)Glycerol 3-Phosphate D-Glyceraldehyde-3-Phosphate-Lyase, EC 4.1.2.8, 4.2.1.20
   Indoleglycerol phosphate <-> indol + Glyceraldehyde3-phosphate  (cytosol)
   Genes: cvt:B843_12830 or cvt:B843_12835 or cmv:CMUST_15310

16. L-Serine hydro-lyase (adding indoleglycerol-phosphate), EC 4.2.1.122, 4.2.1.20
   L-Serine + indol -> L-Tryptophan + H2O  (cytosol)
   Genes: cvt:B843_12830 or cvt:B843_12835 or cmv:CMUST_15310

17. Chorismate Pyruvate-Lyase (Amino-Accepting; Anthranilate-Forming), EC 4.1.3.27
   NH3 + Chorismate -> H2O + Pyruvate + H+ + Anthranilate  (cytosol)
   Genes: cgk:CGERO_10655 or cmv:CMUST_15315

18. Chorismate Mutase, EC 5.4.99.5
   Chorismate -> Prephenate  (cytosol)
   Genes: cmv:CMUST_04865

19. L-Arogenate hydro-lyase (decarboxylating), EC 4.2.1.51, 4.2.1.91
   H+ + Pretyrosine -> H2O + CO2 + L-Phenylalanine  (cytosol)
   Genes: brs:S23_35510 or cmv:CMUST_14435 or cun:Cul210932_2191

Genes: cmv:CMUST_00700, cmv:CMUST_10330, ccj:UL81_11440, cmv:CMUST_03945, cvt:B843_12830, cvt:B843_12835, cmv:CMUST_15310, cef:CE1745, cmq:B840_04635, ptp:RCA23_c30470, mdv:C5Q96_00430, cmv:CMUST_10950, cted:CTEST_07290, kal:KALB_2742, brs:S23_35510, cmv:CMUST_14435, cun:Cul210932_2191, daa:AKL17_1428, cmv:CMUST_15325, cgk:CGERO_10655, cmv:CMUST_15315, cmv:CMUST_04865, cmv:CMUST_08595, cmv:CMUST_08585, cuv:CUREI_06625